One subsystem of Lactobacillus taiwanensis DSM 21401 (Tjmoutinho/Lactobacillus), a genome-scale metabolic model of Lactobacillus taiwanensis DSM 21401: 4 reactions and 5 genes.
The model file names no subsystems; reactions are grouped by the subsystem or pathway that their identifiers have in BiGG, VMH, KEGG or MetaCyc, so a group may be only a fragment of its pathway.

reaction | equation | compartment | EC | gene rule | PMID
L-tyrosine carboxy-lyase (tyramine-forming) | H+ + L-Tyrosine -> CO2 + Tyramine | cytosol | 4.1.1.25, 4.1.1.28 | 1423809_._3_._peg_._800 | -
3,4-Dihydroxy-L-phenylalanine carboxy-lyase | H+ + L-Dopa <-> CO2 + Dopamine | cytosol | 4.1.1.25, 4.1.1.28 | 1423809_._3_._peg_._800 | -
4-Hydroxyphenylpyruvate:oxygen oxidoreductase (decarboxylating) | O2 + 2 p-hydroxyphenylpyruvate <-> 2 CO2 + 2 4-Hydroxyphenylacetate | cytosol | 1.2.3.13 | 1423809_._3_._peg_._1407 | -
3,4-Dihydroxyphenylethyleneglycol:NAD+ oxidoreductase | NAD + 3,4-Dihydroxyphenylethyleneglycol <-> NADH + H+ + 3,4-Dihydroxymandelaldehyde | cytosol | 1.1.1.1 | 1423809_._3_._peg_._1598 or 1423809_._3_._peg_._961 or 1423809_._3_._peg_._989 | -

Subsystem: Tyrosine metabolism